Glyoxylate and dicarboxylate metabolism in Yarrowia lipolytica CLIB122
Subsystem of BOFsensitivity_Yl (jdtibochab/sensitivityAnalysis), a genome-scale metabolic model of Yarrowia lipolytica CLIB122. It holds 12 reactions and 17 genes.

reaction | equation | compartment | EC | gene rule | PMID
catalase | 2 Hydrogen peroxide → 2 H2O + O2 | cytosol | 1.11.1.21, 1.11.1.6 | YALI0E34265g or YALI0E34749g or YALI0F30987g | -
catalase | 2 Hydrogen peroxide → O2 + 2 H2O | peroxisome | 1.11.1.21, 1.11.1.6 | YALI0E34265g or YALI0E34749g or YALI0F30987g | -
cis-aconitate(3-) to isocitrate | H2O + Cis-Aconitate ⇌ Isocitrate | mitochondrion | - | YALI0D09361g or YALI0E14949g | -
glycine cleavage system | NAD+ + 5,6,7,8-Tetrahydrofolate + Glycine → NADH + CO2 + 5,10-Methylenetetrahydrofolate + Ammonia | mitochondrion | 1.4.4.2, 1.8.1.4, 2.1.2.10 | YALI0E00242g and YALI0F02849g and YALI0D20768g and YALI0A09856g | -
isocitrate lyase | Isocitrate → Glyoxylate + Succinate | cytosol | 4.1.3.1 | YALI0C16885g or YALI0F31999g | -
malate synthase | H2O + Acetyl-CoA + Glyoxylate → H+ + CoA + L-Malate | cytosol | 2.3.3.9 | YALI0D19140g or YALI0E15708g | -
malate dehydrogenase, cytoplasmic | NAD+ + L-Malate ⇌ H+ + NADH + Oxaloacetate | cytosol | 1.1.1.299, 1.1.1.37 | YALI0E14190g | -
malate dehydrogenase | NAD+ + L-Malate ⇌ H+ + NADH + Oxaloacetate | mitochondrion | 1.1.1.299, 1.1.1.37 | YALI0D16753g or YALI0E14190g | -
citrate synthase | H2O + Acetyl-CoA + Oxaloacetate → H+ + CoA + Citrate | mitochondrion | 2.3.3.1, 2.3.3.16, 2.3.3.3 | YALI0E00638g or YALI0E02684g | -
malate synthase | Acetyl-CoA + H2O + Glyoxylate → H+ + CoA + L-Malate | peroxisome | 2.3.3.9 | YALI0D19140g or YALI0E15708g | -
malate dehydrogenase, peroxisomal | NAD+ + L-Malate ⇌ H+ + NADH + Oxaloacetate | peroxisome | 1.1.1.299, 1.1.1.37 | YALI0D16753g or YALI0E14190g | -
citrate synthase, peroxisomal | Acetyl-CoA + Oxaloacetate + H2O → H+ + CoA + Citrate | peroxisome | 2.3.3.1, 2.3.3.16, 2.3.3.3 | YALI0E00638g or YALI0E02684g | -